One subsystem of 905011.0 (lanl/friendlyNets), a genome-scale metabolic model of uncultured Anaerotruncus sp.: 13 reactions and 15 genes.
The model file names no subsystems; reactions are grouped by the subsystem or pathway that their identifiers have in BiGG, VMH, KEGG or MetaCyc, so a group may be only a fragment of its pathway.

reaction | equation | compartment | EC | gene rule | PMID
D-gluconate hydro-lyase (2-dehydro-3-deoxy-D-gluconate-forming) | GLCN => 2-keto-3-deoxygluconate + H2O | cytosol | 4.2.1.140, 4.2.1.39 | SCJ69562.1 or SCJ79091.1 | -
ATP:D-ribose 5-phosphotransferase | ATP + D-Ribose => ADP + H+ + ribose-5-phosphate | cytosol | 2.7.1.15 | SCJ33777.1 or SCJ76603.1 or SCJ63816.1 or SCJ89953.1 or SCJ73177.1 or SCJ91545.1 | -
D-ribose-5-phosphate aldose-ketose-isomerase | ribose-5-phosphate <=> D-Ribulose5-phosphate | cytosol | 5.3.1.6 | SCJ61355.1 | -
D-Ribulose-5-phosphate 3-epimerase | D-Ribulose5-phosphate <=> D-Xylulose5-phosphate | cytosol | 5.1.3.1 | SCJ80851.1 | -
Sedoheptulose-7-phosphate:D-glyceraldehyde-3-phosphate glycolaldehyde transferase | Sedoheptulose7-phosphate + Glyceraldehyde3-phosphate <=> ribose-5-phosphate + D-Xylulose5-phosphate | cytosol | 2.2.1.1 | SCJ50048.1 or SCJ50079.1 | -
ATP:D-ribose-5-phosphate diphosphotransferase | ATP + ribose-5-phosphate <=> AMP + H+ + PRPP | cytosol | 2.7.6.1 | SCJ72928.1 | -
D-Ribose 1,5-phosphomutase | Ribose 1-phosphate <=> ribose-5-phosphate | cytosol | 5.4.2.2, 5.4.2.7 | SCJ40141.1 | -
D-arabino-hex-3-ulose-6-phosphate formaldehyde-lyase (D-ribulose-5-phosphate-forming) | Formaldehyde + D-Ribulose5-phosphate => D-arabino-6-Phospho-hex-3-ulose | cytosol | 4.1.2.43 | - | -
D-arabino-hex-3-ulose-6-phosphate isomerase | D-arabino-6-Phospho-hex-3-ulose => 6-O-phosphonato-beta-D-fructofuranose | cytosol | 5.3.1.27 | - | -
2-Deoxy-D-ribose 1-phosphate 1,5-phosphomutase | deoxyribose-1-phosphate <=> deoxyribose-5-phosphate | cytosol | 5.4.2.7 | SCJ40141.1 | -
2-deoxy-D-ribose-5-phosphate acetaldehyde-lyase (D-glyceraldehyde-3-phosphate-forming) | deoxyribose-5-phosphate <=> Acetaldehyde + Glyceraldehyde3-phosphate | cytosol | 4.1.2.4 | SCJ89093.1 | -
Deoxyribokinase | ADP + H+ + deoxyribose-5-phosphate <=> Thyminose + ATP | cytosol | 2.7.1.15 | SCJ33777.1 or SCJ76603.1 or SCJ63816.1 or SCJ89953.1 or SCJ73177.1 or SCJ91545.1 | -
sedoheptulose-7-phosphate:D-glyceraldehyde-3-phosphate glyceronetransferase | D-fructose-6-phosphate + D-Erythrose4-phosphate => Glyceraldehyde3-phosphate + Sedoheptulose7-phosphate | cytosol | 2.2.1.2 | - | -

Genes: SCJ69562.1, SCJ79091.1, SCJ61355.1, SCJ33777.1, SCJ76603.1, SCJ63816.1, SCJ89953.1, SCJ73177.1, SCJ91545.1, SCJ80851.1, SCJ40141.1, SCJ89093.1, SCJ72928.1, SCJ50048.1, SCJ50079.1

Subsystem: Pentose phosphate pathway